Model Exported from COBRA Toolbox (hongzhonglu/yeast_GEM_multi_omics_analysis): Transport [c, v]
Organism: Saccharomyces cerevisiae S288C
32 reactions and 7 genes.

1. glycogen vacuolar 'transport' via autophagy (r_1174)
   glycogen (s_0773) -> glycogen (s_0774)  (cytoplasm)

2. L-asparagine transport (r_1187)
   H+ (s_0802) + L-asparagine (s_0969) -> H+ (s_0794) + L-asparagine (s_0972)  (cytoplasm)
   Genes: AVT1

3. L-glutamine transport (r_1197)
   H+ (s_0802) + L-glutamine (s_0999) -> H+ (s_0794) + L-glutamine (s_1002)  (cytoplasm)
   Genes: AVT1

4. L-isoleucine transport (r_1203)
   H+ (s_0802) + L-isoleucine (s_1016) -> H+ (s_0794) + L-isoleucine (s_1019)  (cytoplasm)
   Genes: AVT1

5. L-leucine transport, vacuoluar (r_1209)
   H+ (s_0802) + L-leucine (s_1021) -> H+ (s_0794) + L-leucine (s_1024)  (cytoplasm)
   Genes: AVT1

6. L-tyrosine transport (r_1221)
   H+ (s_0802) + L-tyrosine (s_1051) -> H+ (s_0794) + L-tyrosine (s_1055)  (cytoplasm)
   Genes: VBA2 or AVT1

7. putrescine transport (r_1252)
   H+ (s_0802) + putrescine (s_1389) <-> H+ (s_0794) + putrescine (s_1391)  (cytoplasm)
   Genes: TPO1 or TPO4

8. spermidine transport (r_1261)
   H+ (s_0802) + spermidine (s_1439) <-> H+ (s_0794) + spermidine (s_1441)  (cytoplasm)
   Genes: TPO1 or TPO4

9. spermine transport (r_1263)
   H+ (s_0802) + spermine (s_1442) <-> H+ (s_0794) + spermine (s_1444)  (cytoplasm)
   Genes: TPO2 or TPO1 or TPO4 or TPO3

10. H+ diffusion (r_1831)
   H+ (s_0794) <-> H+ (s_0802)  (cytoplasm)

11. trehalose vacuolar transport (r_2080)
   trehalose (s_1520) <-> trehalose (s_1522)  (cytoplasm)

12. water diffusion (r_2099)
   H2O (s_0803) <-> H2O (s_0810)  (cytoplasm)

13. Vacuolar cation-chloride cotransporter 1 (Vacuolar homolog of CCC family protein 1) (r_4167)
   sodium (s_3775) + potassium (s_3776) + chloride (s_3777) <-> potassium (s_1373) + sodium (s_1437) + chloride (s_3778)  (cytoplasm)
   Genes: VHC1
   Note: added after new annotation (PR #142)

14. L-alanyl-L-glutamate transport in via proton symport (r_4399)
   H+ (s_0794) + Ala-Glu (s_4038) <-> H+ (s_0802) + Ala-Glu (s_4039)  (cytoplasm)

15. Ala-Thr transport via proton symport (r_4401)
   H+ (s_0794) + Ala-Thr (s_4041) <-> H+ (s_0802) + Ala-Thr (s_4042)  (cytoplasm)
   Note: added after the Biolog update (PR #149); Ala-Thr_N Source

16. Gly-Met transport via proton symport (r_4423)
   H+ (s_0794) + Gly-Met (s_4086) <-> H+ (s_0802) + Gly-Met (s_4087)  (cytoplasm)

17. Gly-Gln transport via proton symport (r_4425)
   H+ (s_0794) + Gly-Gln (s_4057) <-> H+ (s_0802) + Gly-Gln (s_4058)  (cytoplasm)

18. Ala-Gln transport via proton symport (r_4426)
   H+ (s_0794) + Ala-Gln (s_4035) <-> H+ (s_0802) + Ala-Gln (s_4036)  (cytoplasm)

19. Ala-His transport via proton symport (r_4430)
   H+ (s_0794) + Ala-His (s_4051) <-> H+ (s_0802) + Ala-His (s_4052)  (cytoplasm)

20. ala-L-asp-L transport via proton symport (r_4431)
   H+ (s_0794) + Ala-Asp (s_4120) <-> H+ (s_0802) + Ala-Asp (s_4121)  (cytoplasm)

21. Gly-Glu transport via proton symport (cytosol to vacuole) (r_4438)
   H+ (s_0794) + Gly-Glu (s_4060) <-> H+ (s_0802) + Gly-Glu (s_4061)  (cytoplasm)
   Note: added after the Biolog update (PR #149); Gly-Glu_N Source

22. L-methionine transport, vacuoluar (r_4440)
   L-methionine (s_1029) <-> L-methionine (s_3758)  (cytoplasm)
   Note: added after the Biolog update (PR #149); L-methionine_N Source

23. L-threonine transport, vacuoluar (r_4441)
   L-threonine (s_1045) <-> L-threonine (s_4043)  (cytoplasm)
   Note: added after the Biolog update (PR #149); L-threonine_N Source

24. Met-Ala transport via proton symport (cytosol to vacuole) (r_4449)
   H+ (s_0794) + Met-Ala (s_4144) <-> H+ (s_0802) + Met-Ala (s_3757)  (cytoplasm)
   Note: added after the Biolog update (PR #149); Met-Ala_N Source

25. Ala-Leu transport via proton symport (cytosol to vacuole) (r_4472)
   H+ (s_0794) + Ala-Leu (s_4169) <-> H+ (s_0802) + Ala-Leu (s_3840)  (cytoplasm)
   Note: added after the Biolog update (PR #149); Ala-Leu_N Source

26. L-alanylglycine transport via proton antiport (r_4474)
   H+ (s_0794) + Ala-Gly (s_4171) <-> H+ (s_0802) + Ala-Gly (s_3838)  (cytoplasm)

27. Gly-Asn transport via proton symport (r_4479)
   H+ (s_0794) + Gly-Asn (s_4054) <-> H+ (s_0802) + Gly-Asn (s_4055)  (cytoplasm)
   Note: added after the Biolog update (PR #149); Gly-Asn_N Source

28. L-alanine transport in via proton symport (r_4482)
   H+ (s_0794) + L-alanine (s_0955) <-> H+ (s_0802) + L-alanine (s_3759)  (cytoplasm)

29. Glycine transport (vacuole) (r_4483)
   H+ (s_0794) + L-glycine (s_1003) <-> H+ (s_0802) + L-glycine (s_3839)  (cytoplasm)

30. ATP transport (r_4619)
   ATP (s_0434) + ADP (s_3883) <-> ADP (s_0394) + ATP (s_3881)  (cytoplasm)

31. D-mannose 6-phosphate transport (r_4620)
   D-mannose 6-phosphate (s_0574) <-> D-mannose 6-phosphate (s_3898)  (cytoplasm)

32. polyphosphate transport, v-c (r_4744)
   H+ (s_0802) + polyphosphate (s_4290) <-> H+ (s_0794) + polyphosphate (s_4018)  (cytoplasm)
   Note: Volatile esters and polyphosphate curation (PR #337)